One subsystem of Path2Models BMID000000141842, a genome-scale metabolic model of Alkaliphilus metalliredigens (strain QYMF): 29 reactions and 84 genes.
The model assigns no subsystems; reactions are grouped by the KEGG pathway of their KEGG reaction, so a group may be only a fragment of its pathway. Arrows are two-way because the pipeline did not curate directions.

reaction | equation | compartment | EC | gene rule | PMID
Succinate:CoA ligase (ADP-forming) | ADP + phosphate + succinyl-CoA(5-) <=> CoA + succinate(2-) + ATP | intracellular | 6.2.1.4, 6.2.1.5 | Amet_0484 or Amet_0485 | -
Succinate:(acceptor) oxidoreductase | H(+) + succinate(2-) + FAD <=> H(+) + FADH2 + fumarate(2-) | intracellular | 1.3.5.1, 1.3.99.1 | Amet_1348 or Amet_3009 or Amet_3460 | -
(S)-malate hydro-lyase (fumarate-forming) | H2O + fumarate(2-) <=> (S)-malate | intracellular | 4.2.1.2 | Amet_3412 or Amet_3413 or MetaCyc_GI5P_3466_MONOMER | -
succinyl-CoA:malate CoA-transferase | succinyl-CoA(5-) + (S)-malate <=> (S)-malyl-CoA + succinate(2-) | intracellular | 2.8.3.- | Amet_0484 or Amet_0485 | -
(S)-malate:NAD+ oxidoreductase | H(+) + NADH(2-) + oxaloacetate <=> NAD(+) + (S)-malate | intracellular | 1.1.1.299, 1.1.1.37, 1.1.1.38 | MetaCyc_GI5P_926_MONOMER | -
5-methyltetrahydrofolate:NAD+ oxidoreductase | H(+) + NADH(2-) + (6R)-5,10-methylenetetrahydrofolate <=> 5-methyltetrahydrofolate(2-) + NAD(+) | intracellular | 1.5.1.20 | Amet_3375 or MetaCyc_GI5P_2066_MONOMER or MetaCyc_GI5P_3428_MONOMER | -
5-Methyltetrahydrofolate:Corrinoid Co-methyltransferase | H(+) + 5-methyltetrahydrofolate(2-) + corrinoid <=> (6S)-5,6,7,8-tetrahydrofolate + Methyl-Co(III) corrinoid protein | intracellular | 2.1.1.-, 2.3.1.169 | Amet_2027 | -
Formate:tetrahydrofolate ligase (ADP-forming) | ATP + formate + (6S)-5,6,7,8-tetrahydrofolate <=> 10-formyltetrahydrofolate(2-) + ADP + phosphate | intracellular | 3.5.4.9, 6.3.4.3 | Amet_2018 or Amet_4585 or Amet_0924 or Amet_0925 or MetaCyc_GI5P_2062_MONOMER or MetaCyc_GI5P_4722_MONOMER | -
5,10-Methenyltetrahydrofolate 5-hydrolase (decyclizing) | H2O + (6R)-5,10-methenyltetrahydrofolate <=> H(+) + 10-formyltetrahydrofolate(2-) | intracellular | 3.5.4.9, 6.3.4.3 | Amet_2020 or MetaCyc_GI5P_2064_MONOMER | -
(S)-3-Hydroxybutanoyl-CoA:NAD+ oxidoreductase | H(+) + NADH(2-) + acetoacetyl-CoA(4-) <=> (S)-3-hydroxybutanoyl-CoA(4-) + NAD(+) | intracellular | 1.1.1.157, 1.1.1.211, 1.1.1.35 | Amet_4523 | -
(S)-3-Hydroxybutanoyl-CoA hydro-lyase | H2O + crotonoyl-CoA(4-) <=> (S)-3-hydroxybutanoyl-CoA(4-) | intracellular | 4.2.1.-, 4.2.1.116, 4.2.1.17, 4.2.1.55 | - | -
isocitrate hydro-lyase (cis-aconitate-forming) | H2O + cis-aconitate(3-) <=> isocitrate(3-) | intracellular | 4.2.1.3 | Amet_1320 or Amet_3214 | -
Isocitrate:NADP+ oxidoreductase (decarboxylating) | CO(2) + 2-oxoglutarate + NADPH <=> NADP(+) + isocitrate(3-) | intracellular | 1.1.1.42 | Amet_1319 | -
5,10-methylenetetrahydrofolate:NADP+ oxidoreductase | (6R)-5,10-methylenetetrahydrofolate + NADP(+) <=> (6R)-5,10-methenyltetrahydrofolate + NADPH | intracellular | 1.5.1.5 | Amet_2020 or MetaCyc_GI5P_2064_MONOMER | -
formate:NADP+ oxidoreductase | formate + NADP(+) <=> CO(2) + NADPH | intracellular | 1.2.1.2, 1.2.1.43 | Amet_4098 or MetaCyc_GI5P_3144_MONOMER | -
2-oxoglutarate:ferredoxin oxidoreductase (decarboxylating) | 2 H(+) + CO(2) + 2 reduced ferredoxin + succinyl-CoA(5-) <=> CoA + 2 oxidized ferredoxin + 2-oxoglutarate | intracellular | 1.2.7.3 | Amet_1198 or Amet_1199 or Amet_1212 or Amet_1213 or Amet_2632 or Amet_2633 or Amet_2634 or Amet_2635 or Amet_4303 or Amet_4304 or Amet_4305 or Amet_4306 or Amet_1254 or Amet_2023 | -
carbon-monoxide,water:ferredoxin oxidoreductase | CO(2) + reduced ferredoxin <=> oxidized ferredoxin + H2O + carbon monoxide(1+) | intracellular | 1.2.7.4 | Amet_2016 or Amet_2028 | -
pyruvate:ferredoxin 2-oxidoreductase (CoA-acetylating) | H(+) + CO(2) + reduced ferredoxin + acetyl-CoA(4-) <=> CoA + oxidized ferredoxin + pyruvate | intracellular | 1.2.7.-, 1.2.7.1 | Amet_1676 or Amet_4657 or Amet_0506 or Amet_0584 or Amet_1251 or Amet_1252 or Amet_1253 or Amet_1254 or Amet_1986 or Amet_2023 or Amet_2211 or Amet_3836 or MetaCyc_GI5P_1687_MONOMER or MetaCyc_GI5P_4357_MONOMER or MetaCyc_GI5P_4561_MONOMER | -
Pyruvate:carbon-dioxide ligase (ADP-forming) | pyruvate + ATP + bicarbonate <=> H(+) + oxaloacetate + ADP + phosphate | intracellular | 6.4.1.1 | Amet_0579 or Amet_2638 or Amet_3216 or Amet_3220 or Amet_4535 or MetaCyc_GI5P_596_MONOMER | -
acetyl-CoA:oxaloacetate C-acetyltransferase [(pro-S)-carboxymethyl-forming, ADP-phosphorylating] | CoA + citrate + ATP <=> acetyl-CoA(4-) + oxaloacetate + ADP + phosphate | intracellular | 2.3.3.8, 4.1.3.6 | Amet_3223 or Amet_3224 or Amet_3225 or Amet_3409 or Amet_3410 or Amet_3411 | -
Acetyl-CoA:acetyl-CoA C-acetyltransferase | CoA + acetoacetyl-CoA(4-) <=> 2 acetyl-CoA(4-) | intracellular | 2.3.1.16, 2.3.1.9 | Amet_4630 | -
Acetate:CoA ligase (AMP-forming) | diphosphate(3-) + AMP + acetyl-CoA(4-) <=> CoA + acetate + ATP | intracellular | 6.2.1.1 | - | -
ATP:acetate phosphotransferase | acetyl phosphate(2-) + ADP <=> acetate + ATP | intracellular | 2.7.2.1, 2.7.2.15 | Amet_2763 or MetaCyc_GI5P_2808_MONOMER | -
acetyl-CoA:phosphate acetyltransferase | CoA + acetyl phosphate(2-) <=> acetyl-CoA(4-) + phosphate | intracellular | 2.3.1.8 | MetaCyc_GI5P_4363_MONOMER or MetaCyc_GI5P_3877_MONOMER | -
(3S)-citryl-CoA oxaloacetate-lyase (acetyl-CoA-forming) | acetyl-CoA(4-) + oxaloacetate <=> (3S)-citryl-CoA(6-) | intracellular | 4.1.3.34 | MetaCyc_GI5P_3463_MONOMER | -
ATP:pyruvate,phosphate phosphotransferase | pyruvate + ATP + phosphate <=> H(+) + diphosphate(3-) + AMP + phosphoenolpyruvate | intracellular | 2.7.9.1 | Amet_3019 or MetaCyc_GI5P_1958_MONOMER or MetaCyc_GI5P_3067_MONOMER | -
ATP:pyruvate,water phosphotransferase | H2O + pyruvate + ATP <=> 2 H(+) + AMP + phosphoenolpyruvate + phosphate | intracellular | 2.7.9.2 | Amet_1525 or Amet_1914 or Amet_4068 or MetaCyc_GI5P_1549_MONOMER | -
citrate hydro-lyase (cis-aconitate-forming) | H2O + cis-aconitate(3-) <=> citrate | intracellular | 4.2.1.3, 4.2.1.4 | Amet_1320 or Amet_3214 or MetaCyc_GI5P_1345_MONOMER | -
(R)-Methylmalonyl-CoA CoA-carbonylmutase | succinyl-CoA(5-) <=> (R)-methylmalonyl-CoA(5-) | intracellular | 5.4.99.2 | Amet_4541 or Amet_4542 | -

Subsystem: Carbon fixation pathways in prokaryotes